Pathway: Fructose and mannose metabolism - Escherichia coli NA114 (UPEC)
KEGG pathway ena00051
Organism: Escherichia coli NA114 (UPEC) (Prokaryotes > Bacteria > Enterobacteria > Escherichia)
Genes are placed on KEGG's reference pathway by orthology. The organism may not use every step.
Class: Metabolism > Carbohydrate metabolism

[GDP-Man biosynthesis, Fru-6P => GDP-Man (module M01000, complete in this genome)]
1) D-Fructose 6-phosphate <=> D-Mannose 6-phosphate. D-Mannose 6-phosphate <=> D-Fructose 6-phosphate (R00772, EC 5.3.1.8). Catalysed by mannose-6-phosphate isomerase: manA (ECNA114_1660).
2) D-Mannose 6-phosphate <=> D-Mannose 1-phosphate (R01818, EC 5.4.2.8). Catalysed by phosphomannomutase: cpsG (ECNA114_2146).
3) D-Mannose 1-phosphate => GDP-mannose. GTP + D-Mannose 1-phosphate <=> Diphosphate + GDP-mannose (R00885, EC 2.7.7.13). Catalysed by mannose-1-phosphate guanylyltransferase: cpsB (ECNA114_2147).

[GDP-L-Fuc biosynthesis, GDP-Man => GDP-L-Fuc (module M01016, complete in this genome)]
1) GDP-mannose => GDP-4-dehydro-6-deoxy-D-mannose. GDP-mannose <=> GDP-4-dehydro-6-deoxy-D-mannose + H2O (R00888, EC 4.2.1.47). Catalysed by GDPmannose 4,6-dehydratase: gmd (ECNA114_2151).
2) GDP-4-dehydro-6-deoxy-D-mannose => GDP-L-fucose. GDP-L-fucose + NADP+ <=> GDP-4-dehydro-6-deoxy-D-mannose + NADPH + H+ (R05692, EC 1.1.1.271). Catalysed by GDP-L-fucose synthase: wcaG (ECNA114_2150).

[Further reactions]
  D-Fructose => D-Fructose 6-phosphate. ATP + D-Fructose <=> ADP + D-Fructose 6-phosphate (R00760, EC 2.7.1.4). Catalysed by fructokinase: ECNA114_0371, ECNA114_2809, ECNA114_3801.
  D-Fructose 6-phosphate => D-Fructose 1,6-bisphosphate. ATP + D-Fructose 6-phosphate <=> ADP + D-Fructose 1,6-bisphosphate (R00756, EC 2.7.1.11). Catalysed by 6-phosphofructokinase 1: pfkA (ECNA114_4055); 6-phosphofructokinase 2: pfkB (ECNA114_1769).
  D-Fructose 1,6-bisphosphate => D-Fructose 6-phosphate. D-Fructose 1,6-bisphosphate + H2O <=> D-Fructose 6-phosphate + Orthophosphate (R00762, EC 3.1.3.11). Catalysed by fructose-1,6-bisphosphatase II: yggF (ECNA114_2975), glpX (ECNA114_4064); fructose-1,6-bisphosphatase I: fbp (ECNA114_4453).
  D-Fructose 1,6-bisphosphate <=> D-Glyceraldehyde 3-phosphate. D-Fructose 1,6-bisphosphate <=> Glycerone phosphate + D-Glyceraldehyde 3-phosphate (R01068, EC 4.1.2.13). Catalysed by fructose-bisphosphate aldolase, class II: fba (ECNA114_2965), ECNA114_3802, ECNA114_3803; fructose-bisphosphate aldolase, class I: ECNA114_2188.
  D-Glyceraldehyde 3-phosphate <=> Glycerone phosphate (R01015, EC 5.3.1.1). Catalysed by triosephosphate isomerase (TIM): tpiA (ECNA114_4058).
  D-Fructose 1-phosphate <=> Glycerone phosphate + D-Glyceraldehyde (R02568, EC 4.1.2.13). Catalysed by fructose-bisphosphate aldolase, class II: fba, ECNA114_3802, ECNA114_3803; fructose-bisphosphate aldolase, class I: ECNA114_2188.
  D-Fructose 1-phosphate => D-Fructose 1,6-bisphosphate. ATP + D-Fructose 1-phosphate <=> ADP + D-Fructose 1,6-bisphosphate (R13203, EC 2.7.1.56). Catalysed by 1-phosphofructokinase: fruK (ECNA114_2259).
  D-Fructose => D-Fructose 1-phosphate. Protein N(pi)-phospho-L-histidine + D-Fructose <=> Protein histidine + D-Fructose 1-phosphate (R03232, EC 2.7.1.202). Catalysed by fructose PTS system EIIA component: ECNA114_3806; fructose PTS system EIIB component: ECNA114_3805; fructose PTS system EIIBC or EIIC component: ECNA114_2258, ECNA114_3804.
  D-Mannose => D-Mannose 6-phosphate. Protein N(pi)-phospho-L-histidine + D-Mannose <=> Protein histidine + D-Mannose 6-phosphate (R02630, EC 2.7.1.191). Catalysed by mannose PTS system EIIAB component: ECNA114_1862; mannose PTS system EIIC component: ECNA114_1863; mannose PTS system EIID component: ECNA114_1864.
  2-(alpha-D-Mannosyl)-3-phosphoglycerate => 2-O-(alpha-D-Mannosyl)-D-glycerate. 2-(alpha-D-Mannosyl)-3-phosphoglycerate + H2O <=> 2-O-(alpha-D-Mannosyl)-D-glycerate + Orthophosphate (R05790, EC 3.1.3.70). Catalysed by mannosyl-3-phosphoglycerate phosphatase: yedP (ECNA114_2033).
  L-Rhamnose <=> L-Rhamnulose (R02437, EC 5.3.1.14). Catalysed by L-rhamnose isomerase: rhaA (ECNA114_4001).
  L-Rhamnulose => L-Rhamnulose 1-phosphate. ATP + L-Rhamnulose <=> ADP + L-Rhamnulose 1-phosphate (R03014, EC 2.7.1.5). Catalysed by rhamnulokinase: rhaB (ECNA114_4002).
  L-Rhamnulose 1-phosphate => (S)-Lactaldehyde + Glycerone phosphate. L-Rhamnulose 1-phosphate <=> Glycerone phosphate + (S)-Lactaldehyde (R02263, EC 4.1.2.19). Catalysed by rhamnulose-1-phosphate aldolase: rhaD (ECNA114_4000).
  L-Rhamnonate => 2-Dehydro-3-deoxy-L-rhamnonate. L-Rhamnonate <=> 2-Dehydro-3-deoxy-L-rhamnonate + H2O (R03774, EC 4.2.1.90). Catalysed by L-rhamnonate dehydratase: yfaW (ECNA114_2340).
  2-Dehydro-3-deoxy-L-rhamnonate => (S)-Lactaldehyde. 2-Dehydro-3-deoxy-L-rhamnonate <=> (S)-Lactaldehyde + Pyruvate (R02261, EC 4.1.2.53). Catalysed by 2-dehydro-3-deoxy-L-rhamnonate aldolase: yfaU (ECNA114_2338).
  D-Sorbitol <=> D-Fructose. D-Sorbitol + NAD+ <=> D-Fructose + NADH + H+ (R00875, EC 1.1.1.14). Catalysed by L-iditol 2-dehydrogenase: ydjJ (ECNA114_1820).
  alpha-D-Glucose <=> D-Fructose (R00878, EC 5.3.1.5). Catalysed by xylose isomerase: xylA (ECNA114_3717).
  D-Sorbitol => Sorbitol 6-phosphate. Protein N(pi)-phospho-L-histidine + D-Sorbitol <=> Protein histidine + Sorbitol 6-phosphate (R05820, EC 2.7.1.198). Catalysed by glucitol/sorbitol PTS system EIIA component: srlB (ECNA114_2736); glucitol/sorbitol PTS system EIIB component: srlE (ECNA114_2735); glucitol/sorbitol PTS system EIIC component: srlA (ECNA114_2734).
  Sorbitol 6-phosphate <=> Sorbose 1-phosphate. Sorbitol 6-phosphate + NADP+ <=> Sorbose 1-phosphate + NADPH + H+ (R03234, EC 1.1.1.-). Catalysed by L-sorbose 1-phosphate reductase: yggC2 (ECNA114_2976), ECNA114_4171.
  Sorbitol 6-phosphate <=> D-Fructose 6-phosphate. Sorbitol 6-phosphate + NAD+ <=> D-Fructose 6-phosphate + NADH + H+ (R07133, EC 1.1.1.140). Catalysed by sorbitol-6-phosphate 2-dehydrogenase: srlD (ECNA114_2737), ECNA114_4176.
  L-Fucose <=> L-Fuculose (R03163, EC 5.3.1.25, 5.3.1.3). Catalysed by L-fucose/D-arabinose isomerase: fucI (ECNA114_2842).
  L-Fuculose => L-Fuculose 1-phosphate. ATP + L-Fuculose <=> ADP + L-Fuculose 1-phosphate (R03241, EC 2.7.1.51). Catalysed by L-fuculokinase: fucK (ECNA114_2843).
  L-Fuculose 1-phosphate => (S)-Lactaldehyde + Glycerone phosphate. L-Fuculose 1-phosphate <=> Glycerone phosphate + (S)-Lactaldehyde (R02262, EC 4.1.2.17). Catalysed by L-fuculose-phosphate aldolase: fucA (ECNA114_2839), mtnB (ECNA114_4323).
  D-Allose => D-Allose 6-phosphate. ATP + D-Allose <=> ADP + D-Allose 6-phosphate (R03576, EC 2.7.1.55). Catalysed by allose kinase: alsK (ECNA114_4267).
  D-Allose 6-phosphate <=> D-Allulose 6-phosphate (R09030, EC 5.3.1.6). Catalysed by ribose 5-phosphate isomerase B: rpiB (ECNA114_4273).
  D-Allulose 6-phosphate <=> D-Fructose 6-phosphate (R09031, EC 5.1.3.-). Catalysed by D-allulose-6-phosphate 3-epimerase: yjcU (ECNA114_4268).
  L-Sorbose => Sorbose 1-phosphate. Protein N(pi)-phospho-L-histidine + L-Sorbose <=> Protein histidine + Sorbose 1-phosphate (R04076, EC 2.7.1.206). Catalysed by sorbose PTS system EIIA component: ECNA114_4175; sorbose PTS system EIIB component: ECNA114_4174; sorbose PTS system EIIC component: ECNA114_4173; sorbose PTS system EIID component: ECNA114_4172.
  alpha-L-Fucopyranose <=> beta-L-Fucopyranose (R10764, EC 5.1.3.29). Catalysed by L-fucose mutarotase: fucU (ECNA114_2844).
  D-Mannitol 1-phosphate <=> D-Fructose 6-phosphate. D-Mannitol 1-phosphate + NAD+ <=> D-Fructose 6-phosphate + NADH + H+ (R00758, EC 1.1.1.17). Catalysed by mannitol-1-phosphate 5-dehydrogenase: mtlD (ECNA114_3750).
  D-Mannitol 1-phosphate <=> Mannitol. D-Mannitol 1-phosphate + H2O <=> Mannitol + Orthophosphate (R02167, EC 3.1.3.22). Catalysed by mannitol-1-/sugar-/sorbitol-6-phosphatase: yfbT (ECNA114_2383); mannitol-1-/sugar-/sorbitol-6-/2-deoxyglucose-6-phosphatase: yniC (ECNA114_1773).
  Mannitol => D-Mannitol 1-phosphate. Protein N(pi)-phospho-L-histidine + Mannitol <=> Protein histidine + D-Mannitol 1-phosphate (R02704, EC 2.7.1.197). Catalysed by mannitol PTS system EIIA component: cmtB (ECNA114_2978); mannitol PTS system EIICBA or EIICB component: cmtA (ECNA114_2977), mtlA (ECNA114_3748).

[Modules complete in this genome]
  GDP-L-Fuc biosynthesis, GDP-Man => GDP-L-Fuc (M01016)
  GDP-Man biosynthesis, Fru-6P => GDP-Man (M01000)
